Valine, leucine, and isoleucine metabolism in Blochmannia endosymbiont of Polyrhachis Hedomyrma turneri 675
Subsystem of EMBL GEMs Blochmannia endosymbiont of Polyrhachis Hedomyrma turneri 675, a genome-scale metabolic model of Blochmannia endosymbiont of Polyrhachis Hedomyrma turneri 675. It holds 15 reactions and 10 genes.
The model file names no subsystems; reactions are grouped by the subsystem or pathway that their identifiers have in BiGG, VMH, KEGG or MetaCyc, so a group may be only a fragment of its pathway.

1. Acetolactate synthase (ACLS), EC 2.2.1.6
   H+ + 2 Pyruvate => (S)-2-Acetolactate + CO2  (cytosol)
   Genes: WP_046289025.1 and WP_046289147.1

2. Ketol-acid reductoisomerase (2,3-dihydroxy-3-methylbutanoate) (KARA1), EC 1.1.1.86
   (R)-2,3-Dihydroxy-3-methylbutanoate + NADP+ <=> (S)-2-Acetolactate + H+ + NADPH  (cytosol)
   Genes: WP_046289022.1

3. Dihydroxy-acid dehydratase (2,3-dihydroxy-3-methylbutanoate) (DHAD1), EC 4.2.1.9
   (R)-2,3-Dihydroxy-3-methylbutanoate => 3-Methyl-2-oxobutanoate + H2O  (cytosol)
   Genes: WP_046289023.1

4. 2-isopropylmalate synthase (IPPS), EC 2.3.3.13
   3-Methyl-2-oxobutanoate + Acetyl-CoA + H2O => 3-Carboxy-3-hydroxy-4-methylpentanoate + CoA + H+  (cytosol)
   Genes: WP_046288665.1

5. 2-isopropylmalate hydratase (IPPMIb), EC 4.2.1.33
   2-Isopropylmaleate + H2O <=> 3-Carboxy-3-hydroxy-4-methylpentanoate  (cytosol)
   Genes: WP_046288662.1 and WP_046288663.1

6. Valine transaminase (VALTA), EC 2.6.1.6
   2-Oxoglutarate + L-Valine <=> 3-Methyl-2-oxobutanoate + L-Glutamate  (cytosol)
   Genes: WP_046289024.1

7. Isoleucine transaminase (ILETA), EC 2.6.1.42
   2-Oxoglutarate + L-Isoleucine <=> (S)-3-Methyl-2-oxopentanoate + L-Glutamate  (cytosol)
   Genes: WP_046289024.1

8. Leucine transaminase (irreversible) (LEUTAi), EC 2.6.1.67
   4-Methyl-2-oxopentanoate + L-Glutamate => 2-Oxoglutarate + L-Leucine  (cytosol)
   Genes: WP_046289024.1

9. 3-isopropylmalate dehydrogenase (IPMD), EC 1.1.1.85
   3-Carboxy-2-hydroxy-4-methylpentanoate + NAD+ => 3-Carboxy-4-methyl-2-oxopentanoate + H+ + NADH  (cytosol)
   Genes: WP_046288664.1

10. 2-Oxo-4-methyl-3-carboxypentanoate decarboxylation (OMCDC), EC 1.1.1.85
   3-Carboxy-4-methyl-2-oxopentanoate + H+ => 4-Methyl-2-oxopentanoate + CO2  (cytosol)
   Genes: WP_046288664.1 (can also be spontaneous)

11. 3-isopropylmalate dehydratase (IPPMIa), EC 4.2.1.33
   3-Carboxy-2-hydroxy-4-methylpentanoate <=> 2-Isopropylmaleate + H2O  (cytosol)
   Genes: WP_046288662.1 and WP_046288663.1

12. L-threonine deaminase (THRD_L), EC 4.3.1.19
   L-Threonine => 2-Oxobutanoate + Ammonium  (cytosol)
   Genes: WP_046289146.1

13. 2-aceto-2-hydroxybutanoate synthase (ACHBS), EC 2.2.1.6
   2-Oxobutanoate + H+ + Pyruvate => (S)-2-Aceto-2-hydroxybutanoate + CO2  (cytosol)
   Genes: WP_046289025.1 and WP_046289147.1

14. Ketol-acid reductoisomerase (2-Acetolactate) (KARA2), EC 1.1.1.86
   (S)-2-Aceto-2-hydroxybutanoate + H+ + NADPH <=> (R)-2,3-Dihydroxy-3-methylpentanoate + NADP+  (cytosol)
   Genes: WP_046289022.1

15. Dihydroxy-acid dehydratase (2,3-dihydroxy-3-methylpentanoate) (DHAD2), EC 4.2.1.9
   (R)-2,3-Dihydroxy-3-methylpentanoate => (S)-3-Methyl-2-oxopentanoate + H2O  (cytosol)
   Genes: WP_046289023.1